One subsystem of AGORA2 Citrobacter freundii GTC 09479, a genome-scale metabolic model of Citrobacter freundii GTC 09479, version 2.01: 14 reactions and 25 genes.

- S-Alkyl-L-cysteine S-oxide <=> 2-aminoacrylic acid + Alkyl sulfenate in the cytosol. S-Alkyl-L-cysteine S-oxide alkyl-sulfenate-lyase, encoded by WP_003024509.1 or H262_RS07560 or H262_RS10875 or metC.
- Menaquinol 8 + Phosphoadenosine phosphosulfate => 2 proton + Menaquinone 8 + adenosine 3,5-bismonophosphate(4-) + Sulfite in the cytosol. Adenosine phosphosulfate reductase (Menaquinol) (EC 1.8.4.8), encoded by 1288347.3.3288_12.peg.
- alpha-D-Glucosyl-1,6-alpha-D-glucosyl-1,6-alpha-D-glucosyl-1,3-1-O- alkyl-2-O-acylglycerol + Phosphoadenosine phosphosulfate <=> 6-Sulfo-alpha-D-glucosyl-1,6-alpha-D-glucosyl-1,6-alpha-D-glucosyl- 1,3-1-O-alkyl-2-O-acylglycerol + proton + adenosine 3,5-bismonophosphate(4-) in the cytosol. 3-Phosphoadenylylsulfate:triglucosyl-1-O-alkyl-2-O-acylglycerol 6-sulfotransferase, encoded by WP_003846309.1.
- 5 proton + 3 Nicotinamide adenine dinucleotide phosphate - reduced + Sulfite => 3 Water + Hydrogen sulfide + 3 Nicotinamide adenine dinucleotide phosphate in the cytosol. sulfite reductase (NADPH2) (EC 1.8.1.2), encoded by 1288347.3.3286_15.peg or 1288347.3.3287_14.peg.
- hydrogen cyanide + thiosulfate(2-) <=> proton + Sulfite + thiocyanate in the cytosol. Thiosulfate Sulfurtransferase (EC 2.8.1.1), encoded by H262_RS00045. MetaNetX MNXR68599.
- 2 Aryl thiol + Hydroperoxide <=> Water + alcohol + Oxidized thiol-containing reductant (R-S-S-R) in the cytosol. thiol-containing-reductant:hydroperoxide oxidoreductase, encoded by bcp or WP_003020036.1 or JMV71_RS18140.
- Acetoacetate + Coenzyme M + Nicotinamide adenine dinucleotide phosphate <=> Carbon dioxide + Nicotinamide adenine dinucleotide phosphate - reduced + 2-(2-Oxopropylthio)ethanesulfonate in the cytosol. 2-mercaptoethanesulfonate,acetoacetate:NADP+ oxidoreductase, encoded by trxB.
- Water + S-Methyl-3-phospho-1-thio-D-glycerate <=> proton + S-Methyl-1-thio-D-glycerate + hydrogenphosphate in the cytosol. S-Methyl-3-phospho-1-thio-D-glycerate phosphohydrolase, encoded by gph or H262_RS00230.
- hydrogenphosphate + Sulfoacetaldehyde => Acetyl phosphate + proton + Sulfite in the cytosol. Sulfoacetaldehyde acetyltransferase (EC 2.3.3.15), encoded by WP_003838667.1 or H262_RS01400.
- ATP + GTP + Water + sulfate => 5-adenylyl sulfate(2-) + GDP + hydrogenphosphate + Diphosphate in the cytosol. Sulfate adenyltransferase (EC 2.7.7.4), encoded by (H262_RS06455 or WP_003034152.1) and H262_RS06450. MetaNetX MNXR69878.
- 2-Oxoglutarate + O2 + Taurine => Aminoacetaldehyde + Carbon dioxide + proton + Sulfite + Succinate in the cytosol. Taurine dioxygenase (EC 1.14.11.17), encoded by H262_RS01560. MetaNetX MNXR69939.
- Reduced FMN + O2 + Taurine => Aminoacetaldehyde + FMN + Water + proton + Sulfite in the cytosol. FMN-dependent monooxygenase taurine, encoded by H262_RS04760 or WP_003846970.1. MetaNetX MNXR82821.
- Water + Phosphoadenosine phosphosulfate + Reduced thioredoxin => AMP + 2 proton + hydrogenphosphate + Sulfite + Oxidized thioredoxin in the cytosol. AMP,sulfite:thioredoxin-disulfide oxidoreductase(adenosine-5-phosphosulfate-forming) (EC 1.8.4.10), encoded by H262_RS06465 and unknown gene. MetaNetX MNXR81713.
- proton + Nicotinamide adenine dinucleotide phosphate - reduced + Oxidized thioredoxin <=> Nicotinamide adenine dinucleotide phosphate + Reduced thioredoxin in the cytosol. Thioredoxin reductase (EC 1.8.1.9), encoded by H262_RS04540. MetaNetX MNXR84310.

Genes: WP_003024509.1, H262_RS07560, H262_RS10875, metC, 1288347.3.3288_12.peg, bcp, WP_003020036.1, JMV71_RS18140, trxB, gph, H262_RS00230, H262_RS06465, WP_003838667.1, H262_RS01400, H262_RS06455, WP_003034152.1, H262_RS06450, 1288347.3.3286_15.peg, 1288347.3.3287_14.peg, H262_RS01560, H262_RS04760, WP_003846970.1, WP_003846309.1, H262_RS00045, H262_RS04540

Subsystem: Sulfur metabolism